Folate mitochondrial in Homo sapiens
Subsystem of S1SBMLmodel (Benjamin-Reyes-S/Constraint_Based_Models_statistics-comparison), a genome-scale metabolic model of Homo sapiens. It holds 7 reactions and 8 genes.

1. r0514 Folate + NADPH + H+ --> Dihydrofolate + NADP+, EC 1.5.1.3, 1.5.1.33
   NADPH + Folate <=> NADP + Dihydrofolate  (mitochondrion)
   Genes: DHFR2 or DHFR
   KEGG R02236; MetaNetX MNXR97400

2. r0226 Dihydrofolate + NADPH + H+ --> Tetrahydrofolate + NADP+, EC 1.5.1.3
   H + NADPH + Dihydrofolate <=> NADP + Tetrahydrofolate  (mitochondrion)
   Genes: DHFR2 or DHFR
   KEGG R00939

3. FTHFLm Tetrahydrofolate + Formate + ATP --> ADP + Orthophosphate + 10-Formyltetrahydrofolate, EC 6.3.4.3
   ATP + Tetrahydrofolate + Formate <=> 10-Formyltetrahydrofolate + ADP + Orthophosphate  (mitochondrion)
   Genes: MTHFD1L or MTHFD1
   KEGG R00943

4. MTHFCm 5,10-Methenyltetrahydrofolate + H2O --> 10-Formyltetrahydrofolate + H+, EC 3.5.4.9, 1.5.1.15
   H2O + 5,10-Methenyltetrahydrofolate <=> 10-Formyltetrahydrofolate + H  (mitochondrion)
   Genes: MTHFD2L or MTHFD2 or MTHFD1
   KEGG R01655; MetaNetX MNXR188454

5. FTHFDHm MitoCore 10-Formyltetrahydrofolate + NADP+ + H2O --> Tetrahydrofolate + CO2 + NADPH + H+, EC 1.5.1.6
   10-Formyltetrahydrofolate + H2O + NADP => H + NADPH + CO2 + Tetrahydrofolate  (mitochondrion)
   Genes: ALDH1L2 or ALDH1L1
   KEGG R00941

6. MTHFDm 5,10-Methylenetetrahydrofolate + NADP+ --> 5,10-Methenyltetrahydrofolate + NADPH, EC 1.5.1.5, 1.5.1.15
   NADPH + 5,10-Methenyltetrahydrofolate => NADP + 5,10-Methylenetetrahydrofolate  (mitochondrion)
   Genes: MTHFD2L or MTHFD1
   KEGG R01220; MetaNetX MNXR188456

7. MTHFD2m 5,10-Methylenetetrahydrofolate + NAD+ --> 5,10-Methenyltetrahydrofolate + NADH, EC 1.5.1.15, 1.5.1.5
   NADH + 5,10-Methenyltetrahydrofolate => NAD + 5,10-Methylenetetrahydrofolate  (mitochondrion)
   Genes: MTHFD2L or MTHFD2
   KEGG R01218; MetaNetX MNXR188458